AGORA2 Clostridioides difficile 6503: Nucleotide interconversion
Organism: Clostridioides difficile 6503
56 reactions and 44 genes.

- 2,3-cyclic UMP(1-) + H2O -> 3-UMP(2-) + H+ in the cytosol. 2,3-Cyclic UMP 3-nucleotidohydrolase (EC 3.1.4.16), encoded by CDF6503_RS0107675 or CDF6503_RS0107670.
- 2,3-Cyclic CMP + H2O -> 3-cmp + H+ in the cytosol. 2,3-Cyclic CMP 3-nucleotidohydrolase (EC 3.1.4.16), encoded by CDF6503_RS0107670 or CDF6503_RS0107675.
- 2,3-Cyclic AMP + H2O -> 3-AMP(2-) + H+ in the cytosol. 2,3-Cyclic AMP 3-nucleotidohydrolase (EC 3.1.4.16), encoded by CDF6503_RS0107670 or CDF6503_RS0107675.
- 2,3-Cyclic GMP + H2O -> 3-GMP + H+ in the cytosol. 2,3-Cyclic GMP 3-nucleotidohydrolase (EC 3.1.4.16), encoded by CDF6503_RS0107675 or CDF6503_RS0107670.
- AMP + ATP <-> 2 ADP in the cytosol. Adenylate Kinase (EC 2.7.4.3), encoded by 691160.5.2969_17.peg.
- AMP + dTTP <-> ADP + dTDP in the cytosol. adenylate kinase (dTTP), encoded by 691160.5.2969_17.peg.
- AMP + triphosphate(5-) <-> ADP + Diphosphate in the cytosol. adenylate kinase (Inorganic triphosphate) (EC 2.7.4.3), encoded by KNZ77_RS00770 or CDF6503_RS0114460.
- AMP + GTP <-> ADP + GDP in the cytosol. Adentylate Kinase (GTP) (EC 2.7.4.10, 2.7.4.4), encoded by 691160.5.2969_17.peg.
- ADPribose + H2O -> AMP + 2 H+ + alpha-D-Ribose 5-phosphate in the cytosol. ADPribose Diphosphatase (EC 3.6.1.13), encoded by CDF6503_RS0105290 or KNZ77_RS05965 or CDF6503_RS0110175.
- AMP + H2O + H+ -> IMP + Ammonium in the cytosol. Adenosine Monophosphate Deaminase (EC 3.5.4.17, 3.5.4.6), encoded by KNZ77_RS14065.
- L-aspartate + GTP + IMP -> N6-(1,2-Dicarboxyethyl)-AMP + GDP + 2 H+ + phosphate in the cytosol. Adenylosuccinate Synthase (EC 6.3.4.4), encoded by 691160.5.268.peg.
- H2O + adenosine 3,5-bismonophosphate(4-) -> AMP + phosphate in the cytosol. 3, 5-Bisphosphate Nucleotidase (EC 3.1.3.7, 3.1.3.97), no gene assigned.
- ATP + Ammonium + UTP -> ADP + CTP + 2 H+ + phosphate in the cytosol. CTP Synthase (NH3) (EC 6.3.4.2), encoded by WP_038811711.1 or CDF6503_RS0114895.
- AMP + CTP <-> ADP + CDP in the cytosol. adenylate kinase (CTP), encoded by 691160.5.2969_17.peg.
- ATP + CMP <-> ADP + CDP in the cytosol. Cytidylate Kinase (CMP) (EC 2.7.4.14, 2.7.4.25), encoded by CDF6503_RS0115555 or WP_038811831.1.
- CDP + Reduced thioredoxin -> dCDP + H2O + Oxidized thioredoxin in the cytosol. Ribonucleoside-Diphosphate Reductase (CDP) (EC 1.17.4.1), encoded by unknown gene and CDF6503_RS0109795 and unknown gene.
- AMP + dCTP <-> ADP + dCDP in the cytosol. adenylate kinase (dCTP), encoded by 691160.5.2969_17.peg.
- ATP + dCMP <-> ADP + dCDP in the cytosol. Cytidylate Kinase (dCMP) (EC 2.7.4.13, 2.7.4.14, 2.7.4.25), encoded by WP_038811831.1 or CDF6503_RS0115555.
- CTP + Reduced thioredoxin -> dCTP + H2O + Oxidized thioredoxin in the cytosol. ribonucleoside-triphosphate reductase (CTP) (EC 1.17.4.2), encoded by CDF6503_RS0113190.
- ATP + Cytidine -> ADP + CMP + H+ in the cytosol. ATPcytidine 5-Phosphotransferase (EC 2.7.1.213, 2.7.1.48), encoded by CDF6503_RS0110820.
- Cytidine + GTP -> CMP + GDP + H+ in the cytosol. cytidine kinase (GTP) (EC 2.7.1.213, 2.7.1.48), encoded by CDF6503_RS0110820.
- Cytidine + ITP(3-) -> CMP + H+ + IDP(3-) in the cytosol. ITPcytidine 5-phosphotransferase (EC 2.7.4.14), encoded by CDF6503_RS0115555 or WP_038811831.1.
- Cytidine + UTP -> CMP + H+ + UDP in the cytosol. UTPcytidine 5-phosphotransferase (EC 2.7.1.48), encoded by CDF6503_RS0110820.
- ATP + dGMP <-> ADP + dGDP in the cytosol. Deoxyguanylate Kinase (dGMP:ATP) (EC 2.7.4.12, 2.7.4.13, 2.7.4.8), encoded by (CDF6503_RS0112695 or WP_003431170.1) or (WP_003431170.1 or CDF6503_RS0112695).
- AMP + dGTP <-> ADP + dGDP in the cytosol. adenylate kinase (dGTP), encoded by 691160.5.2969_17.peg.
- Deoxyuridine + phosphate <-> 2-Deoxy-D-ribose 1-phosphate + uracil in the cytosol. Deoxyuridine Phosphorylase (EC 2.4.2.1, 2.4.2.2, 2.4.2.3, 2.4.2.4), encoded by CDF6503_RS0105310 or (CDF6503_RS0105315 or WP_085051448.1) or WP_003428372.1.
- ATP + L-glutamine + H2O + Xanthosine 5-phosphate -> AMP + L-glutamate + GMP + 2 H+ + Diphosphate in the cytosol. GMP Synthase (EC 6.3.5.2), encoded by 691160.5.1787_17.peg.
- ATP + GMP <-> ADP + GDP in the cytosol. Guanylate Kinase (GMP:ATP) (EC 2.7.4.8), encoded by (CDF6503_RS0112695 or WP_003431170.1) or (CDF6503_RS0112695 or WP_003431170.1).
- dATP + GMP <-> dADP + GDP in the cytosol. guanylate kinase (GMPdATP) (EC 2.7.4.8), encoded by WP_003431170.1 or CDF6503_RS0112695.
- AMP + dATP <-> ADP + dADP in the cytosol. adenylate kinase (dATP), encoded by 691160.5.2969_17.peg.
- ATP + dAMP(2-) <-> ADP + dADP in the cytosol. ATP:AMP Phosphotransferase Ec:2.7.4.11, encoded by KNZ77_RS00770 or CDF6503_RS0114460.
- GMP + H2O -> Guanosine + phosphate in the cytosol. 5-Nucleotidase (GMP) (EC 3.1.3.5), encoded by CDF6503_RS0109395.
- Guanosine + H2O + H+ <-> Ammonium + xanthosine in the cytosol. Guanosine Aminohydrolase (EC 3.5.4.15), encoded by CDF6503_RS0106565.
- phosphate + xanthosine <-> alpha-D-Ribose 1-phosphate + Xanthine in the cytosol. Purine-Nucleoside Phosphorylase (Xanthosine) (EC 2.4.2.-, 2.4.2.1), encoded by CDF6503_RS0105310 or WP_003428372.1.
- Adenosine + phosphate <-> Adenine + alpha-D-Ribose 1-phosphate in the cytosol. Purine-Nucleoside Phosphorylase (Adenosine) (EC 2.4.2.1), encoded by CDF6503_RS0105310 or WP_003428372.1.
- Adenine + H2O + H+ -> Hypoxanthine + Ammonium in the cytosol. adenine deaminase (EC 3.5.4.2), encoded by CDF6503_RS0115575 or WP_038811833.1.
- H2O + Hypoxanthine + NAD+ -> H+ + NADH + Xanthine in the cytosol. hypoxanthine dehydrogenase (EC 1.17.1.4), encoded by (CDF6503_RS0113170 or CDF6503_RS0110245 or CDF6503_RS0103810) or (CDF6503_RS0107535 or CDF6503_RS0107505) or (CDF6503_RS0113165 or CDF6503_RS0107500 or CDF6503_RS0110245).
- ATP + Nucleoside phosphate <-> ADP + Nucleoside diphosphate in the cytosol. ATP:nucleoside-phosphate phosphotransferase, encoded by WP_003431170.1 or CDF6503_RS0112695.
- H2O + Xanthosine 5-phosphate -> phosphate + xanthosine in the cytosol. 5-Nucleotidase (XMP) (EC 3.1.3.5), encoded by CDF6503_RS0109395.
- dAMP(2-) + H2O -> 2-deoxyadenosine + phosphate in the cytosol. 5-Nucleotidase (dAMP) (EC 3.1.3.5, 3.1.3.89), encoded by CDF6503_RS0109395.
- 2-deoxyadenosine + H2O + H+ -> Deoxyinosine + Ammonium in the cytosol. Deoxyadenosine Deaminase (EC 3.5.4.4), encoded by CDF6503_RS0110075 or WP_038811107.1.
- AMP + H2O -> Adenosine + phosphate in the cytosol. 5-Nucleotidase (AMP) (EC 3.1.3.5), encoded by CDF6503_RS0109395.
- dGMP + H2O -> Deoxyguanosine + phosphate in the cytosol. 5-Nucleotidase (dGMP) (EC 3.1.3.5, 3.1.3.89), encoded by CDF6503_RS0109395.
- ADP + Reduced thioredoxin -> dADP + H2O + Oxidized thioredoxin in the cytosol. Ribonucleoside-Diphosphate Reductase (ADP) (EC 1.17.4.1), encoded by unknown genes and CDF6503_RS0109795.
- GDP + Reduced thioredoxin -> dGDP + H2O + Oxidized thioredoxin in the cytosol. Ribonucleoside-Diphosphate Reductase (GDP) (EC 1.17.4.1), encoded by unknown gene and CDF6503_RS0109795 and unknown gene.
- Reduced thioredoxin + UDP -> dUDP + H2O + Oxidized thioredoxin in the cytosol. Ribonucleoside-Diphosphate Reductase (UDP) (EC 1.17.4.1), encoded by unknown genes and CDF6503_RS0109795.
- AMP + dUTP <-> ADP + dUDP in the cytosol. adenylate kinase (dUTP), encoded by 691160.5.2969_17.peg.
- ATP + dUMP <-> ADP + dUDP in the cytosol. ATP:dUMP Phosphotransferase (EC 3.2.1.18), encoded by CDF6503_RS0112695 or WP_003431170.1.
- ATP + Reduced thioredoxin -> dATP + H2O + Oxidized thioredoxin in the cytosol. ribonucleoside-triphosphate reductase (ATP) (EC 1.17.4.2), encoded by CDF6503_RS0113190.
- GTP + Reduced thioredoxin -> dGTP + H2O + Oxidized thioredoxin in the cytosol. ribonucleoside-triphosphate reductase (GTP) (EC 1.17.4.2), encoded by CDF6503_RS0113190.
- Reduced thioredoxin + UTP -> dUTP + H2O + Oxidized thioredoxin in the cytosol. ribonucleoside-triphosphate reductase (UTP) (EC 1.17.4.2), encoded by CDF6503_RS0113190.
- ATP + H+ + sulfate -> 5-adenylyl sulfate(2-) + Diphosphate in the cytosol. Sulfate Adenylyltransferase (EC 2.7.7.4), encoded by 691160.5.2265_4.peg or 691160.5.2266_11.peg or 691160.5.2267_11.peg or 691160.5.2268_11.peg.
- dUMP + FADH2 + 5,10-Methylenetetrahydrofolate -> dTMP + FAD + 5,6,7,8-Tetrahydrofolate in the cytosol. thymidylate synthase  (Flavin-dependent, NAD) (EC 2.1.1.148), encoded by thyX.
- ATP + dTMP -> ADP + dTDP in the cytosol. DTMP Kinase (EC 2.7.4.12, 2.7.4.13, 2.7.4.9), encoded by CDF6503_RS0101455 or WP_021388332.1.
- ATP + UMP <-> ADP + UDP in the cytosol. UMP Kinase (EC 2.7.4.14, 2.7.4.22, 2.7.4.4), encoded by (CDF6503_RS0114460 or KNZ77_RS00770) or (CDF6503_RS0112695 or WP_003431170.1).
- AMP + UTP <-> ADP + UDP in the cytosol. Uridine triphosphate:AMP phosphotransferase (EC 2.7.4.10), encoded by 691160.5.2969_17.peg.

Genes: CDF6503_RS0107675, CDF6503_RS0107670, CDF6503_RS0115575, WP_038811833.1, 691160.5.2969_17.peg, KNZ77_RS00770, CDF6503_RS0114460, CDF6503_RS0105290, KNZ77_RS05965, CDF6503_RS0110175, 691160.5.268.peg, KNZ77_RS14065, WP_038811711.1, CDF6503_RS0114895, CDF6503_RS0110820, CDF6503_RS0115555, WP_038811831.1, CDF6503_RS0110075, WP_038811107.1, CDF6503_RS0112695, WP_003431170.1, CDF6503_RS0101455, WP_021388332.1, CDF6503_RS0105310, CDF6503_RS0105315, WP_085051448.1, WP_003428372.1, 691160.5.1787_17.peg, CDF6503_RS0113170, CDF6503_RS0110245, CDF6503_RS0103810, CDF6503_RS0107535, CDF6503_RS0107505, CDF6503_RS0113165, CDF6503_RS0107500, CDF6503_RS0109395, CDF6503_RS0109795, CDF6503_RS0113190, 691160.5.2265_4.peg, 691160.5.2266_11.peg, 691160.5.2267_11.peg, 691160.5.2268_11.peg, thyX, CDF6503_RS0106565